AGORA2 Proteus mirabilis WGLW6: Others
Organism: Proteus mirabilis WGLW6
4 reactions and 5 genes.
Reactions are grouped by the subsystem they have in other AGORA2 strains.

1. Choline-TMA lyase (CHOLTMAL), EC 4.3.99.4
   Choline → Acetaldehyde + trimethylamine  (cytoplasm)

2. Carnityl-CoA dehydratse (CRNCDH), EC 4.2.1.149
   L-Carnitinyl-CoA ⇌ crotonobetainyl-CoA + H2O  (cytoplasm)
   Genes: WP_004249231.1 or HMPREF1311_RS14570
   MetaNetX MNXR20191

3. triphosphoribosyl-dephospho-CoA synthase (TPRDPCOAS)
   ATP + Dephospho-CoA + H+ ⇌ Adenine + 2-(5-triphosphoribosyl)-3-dephospho-CoA  (cytoplasm)
   Genes: WP_004248287.1 or HMPREF1311_RS07625

4. Peptide-methionine thioredoxin-disulfide S-oxidoreductase (TRDOXOX)
   H2O + Peptide-L-methionine + Oxidized thioredoxin ⇌ Peptide-L-methionine (R)-S-oxide + Reduced thioredoxin  (cytoplasm)
   Genes: HMPREF1311_RS07240
   MetaNetX MNXR85179

Genes: WP_004249231.1, HMPREF1311_RS14570, WP_004248287.1, HMPREF1311_RS07625, HMPREF1311_RS07240